Lipids in an organism or community that the file does not name
Subsystem of SRR9205777.asm1 (Gibbons-Lab/2021_microbiome_course_data), a genome-scale metabolic model of an organism or community that the file does not name. It holds 6 reactions and 8 genes.
The model file names no subsystems; reactions are grouped by the subsystem or pathway that their identifiers have in BiGG, VMH, KEGG or MetaCyc, so a group may be only a fragment of its pathway.

reaction | equation | compartment | EC | gene rule | PMID
Acyl CoA dehydrogenase  decanoyl CoA | Decanoyl CoA + NAD+ <-> Trans-Dec-2-enoyl-CoA + H+ + NADH | cytosol | 1.3.99.3 | k141_55_53 | -
Acyl CoA dehydrogenase  dodecanoyl CoA | Dodecanoyl CoA n C120CoA + NAD+ <-> H+ + NADH + Trans Dodec 2 enoyl CoA | cytosol | - | k141_55_53 | -
3 hydroxyacyl CoA dehydratase  3 hydroxydodecanoyl CoA | (S)-3-Hydroxydodecanoyl-CoA <-> H2O + Trans Dodec 2 enoyl CoA | cytosol | 4.2.1.17, 4.2.1.74 | k141_65_70 | -
Acyl-CoA dehydrogenase (hexadecanoyl-CoA) | NAD+ + Palmitoyl-CoA (n-C16:0CoA) <-> H+ + Trans-Hexadec-2-enoyl-CoA + NADH | cytosol | - | k141_55_53 | -
3 hydroxyacyl CoA dehydratase  3 hydroxybutanoyl CoA | S 3 Hydroxybutyryl CoA <-> Crotonoyl-CoA + H2O | cytosol | 4.2.1.150, 4.2.1.17, 4.2.1.55 | k141_65_70 | -
B-ketoacyl synthetase (n-C14:0) | Acetyl-CoA + 17 H+ + 6 Malonyl CoA + 12 NADPH -> 6 CO2 + 7 CoA + 5 H2O + 12 NADP+ + Tetradecanoate (n-C14:0) | cytosol | 2.3.1.41 | (k141_16_73 and k141_17_66 and k141_31_143 and k141_48_80) or (k141_16_73 and k141_17_66 and k141_31_143 and k141_38_193 and k141_7_3) | -